One subsystem of Coxiella_burnetii_RSA_493_SEED_model (dengxiao01/model_contorl), a genome-scale metabolic model of Coxiella burnetii RSA 493: 6 reactions and 8 genes.
The model file names no subsystems; reactions are grouped by the subsystem or pathway that their identifiers have in BiGG, VMH, KEGG or MetaCyc, so a group may be only a fragment of its pathway.

reaction | equation | compartment | EC | gene rule | PMID
mnxr101439c3 | NADH + H(+) + oxaloacetate <-> (S)-malate + NAD(+) | cytoplasm | 1.1.1.27, 1.1.1.299, 1.1.1.37, 1.1.1.82 | peg.1180 | -
mnxr99705c3 | (S)-malate <-> fumarate + H2O | cytoplasm | 4.2.1.2 | peg.1039 | -
mnxr99637c3 | menaquinol-8 + fumarate <-> succinate + menaquinone-8 | cytoplasm | 1.3.99.1 | peg.1329 and peg.1330 and peg.1331 and peg.1332 | -
mnxr99639c3 | 2-demethylmenaquinone-8 + succinate <-> 2-demethylmenaquinol-8 + fumarate | cytoplasm | 1.3.99.1 | peg.1329 and peg.1330 and peg.1331 and peg.1332 | -
mnxr190844c3 | acetyl-CoA + oxaloacetate + H2O -> citrate + H(+) + CoA | cytoplasm | 2.3.3.1, 2.3.3.14, 2.3.3.16, 2.3.3.3, 4.1.3.7 | peg.1338 | -
mnxr191571c3 | citrate <-> isocitrate(3-) | cytoplasm | 4.2.1.3 | peg.1645 | -

Subsystem: Citric Acid Cycle